filtered-Reactions.tbl (DriesClose/Validation-PaRMMoSaHN): cob(II)yrinate a,c-diamide biosynthesis II (late cobalt incorporation)
Organism: an organism or community that the file does not name
5 reactions and 2 genes.

- 2 S-Adenosyl-L-methionine + UroporphyrinogenIII <=> H+ + 2 S-Adenosyl-homocysteine + Precorrin 2 in the cytosol. S-Adenosyl-L-methionine:uroporphyrin-III C-methyltransferase (EC 2.1.1.107), encoded by KMAKEL_00620. KEGG R03194; MetaNetX MNXR105137.
- S-Adenosyl-L-methionine + Precorrin 4 <=> H+ + S-Adenosyl-homocysteine + Precorrin 5 in the cytosol. S-adenosyl-L-methionine:precorrin-4 C11 methyltransferase (EC 2.1.1.133), encoded by KMAKEL_00740. MetaNetX MNXR102392.
- S-Adenosyl-L-methionine + UroporphyrinogenIII <=> H+ + S-Adenosyl-homocysteine + Precorrin 1 in the cytosol. S-adenosyl-L-methionine:uroporphyrinogen-III C-methyltransferase (EC 2.1.1.107), encoded by KMAKEL_00620. KEGG R07237; MetaNetX MNXR110922.
- S-Adenosyl-L-methionine + Precorrin 1 <=> S-Adenosyl-homocysteine + Precorrin 2 in the cytosol. S-adenosyl-L-methionine:precorrin-1 C-methyltransferase (EC 2.1.1.107), encoded by KMAKEL_00620. KEGG R07238; MetaNetX MNXR110923.
- S-Adenosyl-L-methionine + Cobalt-precorrin 4 => H+ + S-Adenosyl-homocysteine + Cobalt-precorrin 5 in the cytosol. cobalt-precorrin-4 methyltransferase (EC 2.1.1.133), encoded by KMAKEL_00740.